A KEGG organism pathway
Organism: Dehalococcoides mccartyi VS (Prokaryotes > Bacteria > Chloroflexota > Dehalococcoides)
Derived from the reference map by orthology, which does not show that the pathway is active here.

[Reactions]
* D-Glucose 1-phosphate => dTDP-glucose. dTTP + D-Glucose 1-phosphate <=> Diphosphate + dTDP-glucose (R02328, EC 2.7.7.24). Catalysed by glucose-1-phosphate thymidylyltransferase: DhcVS_471; UDP-N-acetylglucosamine diphosphorylase / glucose-1-phosphate thymidylyltransferase / UDP-N-acetylgalactosamine diphosphorylase / glucosamine-1-phosphate N-acetyltransferase / galactosamine-1-phosphate N-acetyltransferase: DhcVS_470.
* D-Glucose 6-phosphate <=> 1D-myo-Inositol 3-phosphate (R07324, EC 5.5.1.4). Catalysed by myo-inositol-1-phosphate synthase: DhcVS_852.
* D-Glucose => D-Glucose 6-phosphate. ATP + D-Glucose <=> ADP + D-Glucose 6-phosphate (R00299, EC 2.7.1.2). Catalysed by glucokinase: nagC (DhcVS_49).

[Compounds on the reference map, across all species]
D-Glucose; D-Glucose 6-phosphate; D-Glucose 1-phosphate; myo-Inositol; Streptomycin; dTDP-4-dehydro-beta-L-rhamnose; 2,4,6/3,5-Pentahydroxycyclohexanone; dTDP-glucose; Streptidine 6-phosphate; Streptomycin 6-phosphate; 1-Amino-1-deoxy-scyllo-inositol; Dihydrostreptomycin 6-phosphate; 1-Amino-1-deoxy-scyllo-inositol 4-phosphate; 1-Guanidino-1-deoxy-scyllo-inositol 4-phosphate; 1D-1-Guanidino-3-amino-1,3-dideoxy-scyllo-inositol; dTDP-L-rhamnose; dTDP-L-dihydrostreptose; 1D-myo-Inositol 3-phosphate; 1-Guanidino-1-deoxy-scyllo-inositol; 1D-1-Guanidino-1-deoxy-3-dehydro-scyllo-inositol; O-(1->4)-alpha-L-Dihydrostreptosyl-streptidine 6-phosphate; NDP-N-methyl-L-glucosamine; N1-Amidinostreptamine 6-phosphate; dTDP-4-oxo-6-deoxy-D-glucose

This pathway is Streptomycin biosynthesis - Dehalococcoides mccartyi VS.
KEGG pathway dev00521
Class: Metabolism > Biosynthesis of other secondary metabolites

Streptomycin is an aminocyclitol-aminoglycoside antibiotic produced by Streptomyces griseus. Streptomycin consists of aminocyclitol (streptidine), 6-deoxyhexose (streptose), and N-methyl-L-glucosamine moieties, which are formed by independent biosynthetic pathways. All of the moieties are derived from D-glucose. The streptidine moiety is synthesized via myo-inositol, which is then oxidized at C-1 and transaminated to give scyllo-inosamine. After phosphorylation, the compound is transamidinated by arginine. The same procedure is repeated at the C-3 position. The streptose moiety is made from D-glucose via a dTDP-glucose pathway. The exact biosynthetic route for the N-methyl-L-glucosamine moiety is unknown, though the biosynthetic gene cluster have been proposed.
